Glycerophospholipid metabolism - Rickettsia rickettsii R
KEGG pathway rrr00564
Organism: Rickettsia rickettsii R (Prokaryotes > Bacteria > Alphaproteobacteria > Rickettsia)
The steps and any description are KEGG's general ones. This genome's genes are matched to them by orthology.
Class: Metabolism > Lipid metabolism

[Phosphatidylethanolamine (PE) biosynthesis, PA => PS => PE (module M00093, complete in this genome)]
1) Phosphatidate => CDP-diacylglycerol. CTP + Phosphatidate <=> Diphosphate + CDP-diacylglycerol (R01799, EC 2.7.7.41). Catalysed by phosphatidate cytidylyltransferase: RRR_03170.
2) CDP-diacylglycerol => Phosphatidylserine. CDP-diacylglycerol + L-Serine <=> CMP + Phosphatidylserine (R01800, EC 2.7.8.8). Catalysed by CDP-diacylglycerol---serine O-phosphatidyltransferase: RRR_01795.
3) Phosphatidylserine => Phosphatidylethanolamine. Phosphatidylserine <=> Phosphatidylethanolamine + CO2 (R02055, EC 4.1.1.65). Catalysed by phosphatidylserine decarboxylase: RRR_01790.

[Further reactions]
  Phosphatidylcholine => Phosphatidate. Phosphatidylcholine + H2O <=> Phosphatidate + Choline (R01310, EC 3.1.4.4). Catalysed by phospholipase D: phosD (RRR_06495).
  sn-Glycerol 3-phosphate <=> Glycerone phosphate. sn-Glycerol 3-phosphate + NAD+ <=> Glycerone phosphate + NADH + H+ (R00842, EC 1.1.1.94). Catalysed by glycerol-3-phosphate dehydrogenase (NAD(P)+): RRR_03315.
  1-Acyl-sn-glycerol 3-phosphate => Phosphatidate. Phosphatidate + CoA <=> 1-Acyl-sn-glycerol 3-phosphate + Acyl-CoA (R02241, EC 2.3.1.51). Catalysed by 1-acyl-sn-glycerol-3-phosphate acyltransferase: RRR_03775.
  sn-Glycerol 3-phosphate <=> Glycerone phosphate. sn-Glycerol 3-phosphate + NADP+ <=> Glycerone phosphate + NADPH + H+ (R00844, EC 1.1.1.94). Catalysed by glycerol-3-phosphate dehydrogenase (NAD(P)+): RRR_03315.
  Phosphatidylethanolamine => Phosphatidate. Phosphatidylethanolamine + H2O <=> Ethanolamine + Phosphatidate (R02051, EC 3.1.4.4). Catalysed by phospholipase D: phosD.
  2-Acyl-sn-glycero-3-phosphoethanolamine => Phosphatidylethanolamine. Acyl-[acyl-carrier protein] + 2-Acyl-sn-glycero-3-phosphoethanolamine <=> Acyl-carrier protein + Phosphatidylethanolamine (R04864, EC 2.3.1.40). Catalysed by acyl-[acyl-carrier-protein]-phospholipid O-acyltransferase / long-chain-fatty-acid--[acyl-carrier-protein] ligase: RRR_04940.
  CDP-diacylglycerol => Phosphatidylglycerophosphate. CDP-diacylglycerol + sn-Glycerol 3-phosphate <=> CMP + Phosphatidylglycerophosphate (R01801, EC 2.7.8.5). Catalysed by CDP-diacylglycerol---glycerol-3-phosphate 3-phosphatidyltransferase: RRR_00480.
  Phosphatidylglycerophosphate => Phosphatidylglycerol. Phosphatidylglycerophosphate + H2O <=> Phosphatidylglycerol + Orthophosphate (R02029, EC 3.1.3.27). Catalysed by phosphatidylglycerophosphatase A: RRR_05965.

[Modules complete in this genome]
  Phosphatidylethanolamine (PE) biosynthesis, PA => PS => PE (M00093)
